Ethylbenzene degradation in Caulobacter crescentus (strain NA1000 / CB15N)
Subsystem of Path2Models BMID000000141270, a genome-scale metabolic model of Caulobacter crescentus (strain NA1000 / CB15N). It holds 1 reaction and 1 gene.
The model assigns no subsystems; reactions are grouped by the KEGG pathway of their KEGG reaction, so a group may be only a fragment of its pathway. Arrows are two-way because the pipeline did not curate directions.

- H(+) + NADH(2-) + ethylbenzene + dioxygen <=> cis-1,2-dihydro-3-ethylcatechol + NAD(+) in the intracellular. R05440 (EC 1.14.12.-), encoded by CCNA_03640. KEGG R05440.